TRANSPORT, EXTRACELLULAR in an organism or community that the file does not name (part 6 of 7)
Subsystem of reduced_model_S9 (LewisLabUCSD/iCHO3K), a genome-scale metabolic model of an organism or community that the file does not name. It holds 977 reactions and 215 genes.

702. Guanine transport (GUAt)
   guanine [extracellular space] <-> guanine [cytosol]
   Genes: Slc29a2 or LOC100754792

703. Glucuronidated bile acid excretion (HCA-24G) (HCA24Gte)
   atp c10h12n5o13p3 [cytosol] + h2o [cytosol] + hyocholic acid-24glucuronide, hca-24g [cytosol] -> proton [cytosol] + phosphate [cytosol] + adp c10h12n5o10p2 [cytosol] + hyocholic acid-24glucuronide, hca-24g [extracellular space]
   Genes: Abcc3 or Abcb11 or Abcc2 or Abcg2

704. Glucuronidated bile acid excretion (HCA-6G) (HCA6Gte)
   atp c10h12n5o13p3 [cytosol] + h2o [cytosol] + hyocholic acid-6glucuronide, hca-6g [cytosol] -> proton [cytosol] + phosphate [cytosol] + adp c10h12n5o10p2 [cytosol] + hyocholic acid-6glucuronide, hca-6g [extracellular space]
   Genes: Abcc3 or Abcb11 or Abcc2 or Abcg2

705. xenobiotic transport (HCOUMARINte)
   umbelliferone; 7-hydroxy-2h-1-benzopyran-2-one [extracellular space] <-> umbelliferone; 7-hydroxy-2h-1-benzopyran-2-one [cytosol]

706. Glucuronidated bile acid excretion (HDCA-24G) (HDCA24Gte)
   atp c10h12n5o13p3 [cytosol] + h2o [cytosol] + hyodeoxycholic acid-24glucuronide, hdca-24g [cytosol] -> proton [cytosol] + phosphate [cytosol] + adp c10h12n5o10p2 [cytosol] + hyodeoxycholic acid-24glucuronide, hdca-24g [extracellular space]
   Genes: Abcc3 or Abcb11 or Abcc2 or Abcg2

707. Glucuronidated Compound Transport (HDCA-24G) (HDCA24Gtr)
   hyodeoxycholic acid-24glucuronide, hdca-24g [cytosol] <-> hyodeoxycholic acid-24glucuronide, hdca-24g [endoplasmic reticulum]

708. Glucuronidated bile acid excretion (HDCA-6G) (HDCA6Gte)
   atp c10h12n5o13p3 [cytosol] + h2o [cytosol] + hyodeoxycholic acid-6glucuronide, hdca-6g [cytosol] -> proton [cytosol] + phosphate [cytosol] + adp c10h12n5o10p2 [cytosol] + hyodeoxycholic acid-6glucuronide, hdca-6g [extracellular space]
   Genes: Abcc3 or Abcb11 or Abcc2 or Abcg2

709. HMR 0317 (HMR_0317)
   atp c10h12n5o13p3 [cytosol] + h2o [cytosol] + behenate, docosanoate [cytosol] -> proton [cytosol] + phosphate [cytosol] + adp c10h12n5o10p2 [cytosol] + behenate, docosanoate [extracellular space]
   Genes: Abca1

710. HMR 0770 (HMR_0770)
   d-glucosyl-n-acylsphingosine [cytosol] <-> d-glucosyl-n-acylsphingosine [extracellular space]
   Genes: Gltp

711. HMR 1897 (HMR_1897)
   h2o [endoplasmic reticulum] + atp c10h12n5o13p3 [endoplasmic reticulum] + bilirubin monoglucuronide [endoplasmic reticulum] -> proton [endoplasmic reticulum] + adp c10h12n5o10p2 [endoplasmic reticulum] + phosphate [endoplasmic reticulum] + bilirubin monoglucuronide [extracellular space]
   Genes: Abcc2 or Abcc1

712. Glycoside-Pentoside-Hexuronide (GPH):Cation Symporter TCDB:2.A.28.1.1 (GPHCTS1)
   2 sodium [extracellular space] + bilirubin monoglucuronide [extracellular space] -> 2 sodium [cytosol] + bilirubin monoglucuronide [cytosol]

713. ATP-binding Cassette (ABC) TCDB:3.A.1.208.2 (BILGLCURte)
   atp c10h12n5o13p3 [cytosol] + h2o [cytosol] + bilirubin monoglucuronide [cytosol] -> proton [cytosol] + phosphate [cytosol] + adp c10h12n5o10p2 [cytosol] + bilirubin monoglucuronide [extracellular space]
   Genes: Abcc2 or Abcc1

714. HMR 6989 (HMR_6989)
   sodium [extracellular space] + iodide [extracellular space] -> iodide [cytosol] + sodium [cytosol]
   Genes: Slc5a5

715. HMR 9191 (HMR_9191)
   d-serine [extracellular space] -> d-serine [cytosol]
   Genes: Slc7a10 or Slc3a2

716. HMR 9621 (HMR_9621)
   sodium [extracellular space] + Taurolithocholic acid 3-sulfate [extracellular space] -> sodium [cytosol] + Taurolithocholic acid 3-sulfate [cytosol]
   Genes: Slc10a6

717. heparan sulfate transport, golgi to extracellular (HSPGt)
   heparan sulfate proteoglycan [Golgi apparatus] -> heparan sulfate proteoglycan [extracellular space]

718. Hypoxanthine transport (HYXNt)
   hypoxanthine [extracellular space] <-> hypoxanthine [cytosol]
   Genes: Slc29a2 or LOC100754792

719. L-iduronate transport, extracellular (IDOURte)
   l-iduronate [extracellular space] <-> l-iduronate [cytosol]

720. Transport of Indole-3-Acetate (IND3ACt)
   indole 3 acetate c10h8no2 [cytosol] <-> indole 3 acetate c10h8no2 [extracellular space]

721. Inosine transport (diffusion) (INSt)
   inosine [extracellular space] <-> inosine [cytosol]
   Genes: Slc29a2 or LOC100754792

722. keratan sulfate II (core2) transport, golgi to extracellular (KSII_CORE2t)
   keratan sulfate ii (core 2-linked) [Golgi apparatus] -> keratan sulfate ii (core 2-linked) [extracellular space]

723. keratan sulfate II (core4) transport, golgi to extracellular (KSII_CORE4t)
   keratan sulfate ii (core 4-linked) [Golgi apparatus] -> keratan sulfate ii (core 4-linked) [extracellular space]

724. Glucuronidated bile acid excretion (LCA-24G) (LCA24Gte)
   atp c10h12n5o13p3 [cytosol] + h2o [cytosol] + lithocholic acid-24glucuronide, cdca-24g [cytosol] -> proton [cytosol] + phosphate [cytosol] + adp c10h12n5o10p2 [cytosol] + lithocholic acid-24glucuronide, cdca-24g [extracellular space]
   Genes: Abcc3 or Abcb11 or Abcc2 or Abcg2

725. Glucuronidated bile acid excretion (LCA-3G) (LCA3Gte)
   atp c10h12n5o13p3 [cytosol] + h2o [cytosol] + lithocholic acid-3glucuronide, cdca-3g [cytosol] -> proton [cytosol] + phosphate [cytosol] + adp c10h12n5o10p2 [cytosol] + lithocholic acid-3glucuronide, cdca-3g [extracellular space]
   Genes: Abcc3 or Abcb11 or Abcc2 or Abcg2

726. lactose transport from Golgi to extracellular (via vesicle) (LCTStg)
   lactose c12h22o11 [Golgi apparatus] -> lactose c12h22o11 [extracellular space]

727. leukotriene B4 transport (LEUKTRB4t)
   atp c10h12n5o13p3 [cytosol] + h2o [cytosol] + leukotriene b4(1-) [extracellular space] <-> proton [cytosol] + phosphate [cytosol] + adp c10h12n5o10p2 [cytosol] + 5,12-dihydroxy-6,8,10,14-eicosatetraenoic acid [cytosol]
   Genes: Abcc4

728. xenobiotic transport (LIMNENte)
   limnen c [extracellular space] <-> limnen c [cytosol]

729. Transport of L-Kynurenine (LKYNRtr)
   l-kynurenine [extracellular space] <-> l-kynurenine [cytosol]
   Genes: Slc43a1 or Slc43a2

730. lysophosphatidylcholine transport (LPCHOLt)
   lysophosphatidylcholine [extracellular space] <-> lysophosphatidylcholine [cytosol]
   Genes: Mfsd2a or Mfsd2b

731. mannose transport (uniport) (MANt1r)
   d-mannose [extracellular space] <-> d-mannose [cytosol]
   Genes: Slc2a1 or Slc2a2 or LOC100770570

732. xenobiotic transport (NPTHLte)
   naphthalene [extracellular space] <-> naphthalene [cytosol]
   Genes: Abcb1

733. oagd3 hs transport (OAGD3te)
   9-o-acetylated gd3 [cytosol] <-> 9-o-acetylated gd3 [extracellular space]

734. oagt3 hs transport (OAGT3te)
   9-o-acetylated gt3 [cytosol] <-> 9-o-acetylated gt3 [extracellular space]

735. xenobiotic transport (ONPTHLte)
   naphthalene epoxide [extracellular space] <-> naphthalene epoxide [cytosol]
   Genes: Abcb1

736. Transport of 1-Alkyl 2-Acteylglycerol 3-Phosphocholine (PAFABCt)
   atp c10h12n5o13p3 [cytosol] + h2o [cytosol] + 1-alkyl 2-acteylglycerol 3-phosphocholine [cytosol] -> proton [cytosol] + phosphate [cytosol] + adp c10h12n5o10p2 [cytosol] + 1-alkyl 2-acteylglycerol 3-phosphocholine [extracellular space]
   Genes: Abcb4 or Abca1 or Atp8b1 or Atp8b2 or Atp10a

737. phosphatidylcholine transporter (PCt)
   atp c10h12n5o13p3 [cytosol] + h2o [cytosol] + phosphatidylcholine [cytosol] -> proton [cytosol] + phosphate [cytosol] + adp c10h12n5o10p2 [cytosol] + phosphatidylcholine [extracellular space]
   Genes: Abcb4

738. xenobiotic transport (PERILLYLte)
   perillyl alcohol [extracellular space] <-> perillyl alcohol [cytosol]
   Genes: Abcb1

739. Phosphatidylglycerol Transport by ABCa3 (PGLYCABCte)
   atp c10h12n5o13p3 [cytosol] + h2o [cytosol] + phosphatidylglycerol(1-) [cytosol] -> proton [cytosol] + phosphate [cytosol] + adp c10h12n5o10p2 [cytosol] + phosphatidylglycerol(1-) [extracellular space]
   Genes: Abca3

740. Transport of Phenylpyruvate via Proton Symport (PHPYRte)
   proton [extracellular space] + keto-phenylpyruvate [extracellular space] <-> proton [cytosol] + phenylpyruvate [cytosol]
   Genes: Slc16a1 or Slc16a7 or Slc16a3

741. fatty acid transport via diffusion (PHYTt)
   phytanic acid [extracellular space] <-> phytanic acid [cytosol]

742. phosphate transport in/out via Na+ symporter (PIt8)
   1.5 sodium [extracellular space] + phosphate [extracellular space] <-> phosphate [cytosol] + 1.5 sodium [cytosol]
   Genes: Slc20a1 or Slc20a2

743. phosphate transport in/out via two Na+ symporter (PIt9)
   2 sodium [extracellular space] + phosphate [extracellular space] <-> phosphate [cytosol] + 2 sodium [cytosol]
   Genes: Slc34a3 or Slc20a2 or Slc20a1

744. Transport of Pregnenolone Sulfate, Extracellular (PRGNLONESte)
   atp c10h12n5o13p3 [cytosol] + h2o [cytosol] + pregnenolone sulfate [cytosol] -> proton [cytosol] + phosphate [cytosol] + adp c10h12n5o10p2 [cytosol] + pregnenolone sulfate [extracellular space]
   Genes: Abcb1

745. Transport of Pregnenolone, Extracellular (PRGNLONEte)
   atp c10h12n5o13p3 [cytosol] + h2o [cytosol] + pregnenolone [cytosol] -> proton [cytosol] + phosphate [cytosol] + adp c10h12n5o10p2 [cytosol] + pregnenolone [extracellular space]
   Genes: Abcb1

746. pyruvate reversible transport via proton symport (PYRt2r)
   proton [extracellular space] + pyruvate [extracellular space] <-> proton [cytosol] + pyruvate [cytosol]
   Genes: Slc16a3 or Slc16a7 or Slc16a1

747. Acetoacetate/Pyruvate extracellular transport (r2079)
   acetoacetate [cytosol] + pyruvate [extracellular space] <-> pyruvate [cytosol] + acetoacetate [extracellular space]
   Genes: Slc16a1

748. acetoacetate transport via proton symport (ACACt2)
   proton [extracellular space] + acetoacetate [extracellular space] <-> proton [cytosol] + acetoacetate [cytosol]
   Genes: Slc16a1 or Slc16a7 or Slc16a8 or Slc16a3 or Slc16a14

749. Acetoacetate/Acetate extracellular transport (r2080)
   acetoacetate [cytosol] + acetate [extracellular space] <-> acetate [cytosol] + acetoacetate [extracellular space]
   Genes: Slc16a1

750. acetate reversible transport via proton symport (ACt2r)
   proton [extracellular space] + acetate [extracellular space] <-> proton [cytosol] + acetate [cytosol]
   Genes: Slc16a1 or Slc16a7 or Slc16a8 or Slc16a3 or Slc16a14

751. 2-Hydroxybutyrate/Acetate extracellular transport (r2087)
   2 hydroxybutyrate c4h7o3 [cytosol] + acetate [extracellular space] <-> acetate [cytosol] + 2 hydroxybutyrate c4h7o3 [extracellular space]
   Genes: Slc16a1

752. 2-hydroxybutyrate cotransport with proton (2HBt2)
   proton [extracellular space] + 2 hydroxybutyrate c4h7o3 [extracellular space] <-> proton [cytosol] + 2 hydroxybutyrate c4h7o3 [cytosol]
   Genes: Slc16a7 or Slc16a1 or Slc16a3 or Slc16a8

753. 2-Hydroxybutyrate/Acetoacetate extracellular transport (r2085)
   acetoacetate [cytosol] + 2 hydroxybutyrate c4h7o3 [extracellular space] <-> 2 hydroxybutyrate c4h7o3 [cytosol] + acetoacetate [extracellular space]
   Genes: Slc16a1

754. 2-Hydroxybutyrate/pyruvate extracellular transport (r2086)
   2 hydroxybutyrate c4h7o3 [cytosol] + pyruvate [extracellular space] <-> pyruvate [cytosol] + 2 hydroxybutyrate c4h7o3 [extracellular space]
   Genes: Slc16a1

755. 2-Hydroxybutyrate/Formate extracellular transport (r2088)
   2 hydroxybutyrate c4h7o3 [cytosol] + formate [extracellular space] <-> formate [cytosol] + 2 hydroxybutyrate c4h7o3 [extracellular space]
   Genes: Slc16a1

756. 2-Hydroxybutyrate/Propionate extracellular transport (r2089)
   2 hydroxybutyrate c4h7o3 [cytosol] + propionate (n-c3:0) [extracellular space] <-> 2 hydroxybutyrate c4h7o3 [extracellular space] + propionate (n-c3:0) [cytosol]
   Genes: Slc16a1

757. 2-Hydroxybutyrate/Lactate extracellular transport (r2090)
   (s)-lactate [extracellular space] + 2 hydroxybutyrate c4h7o3 [cytosol] <-> (s)-lactate [cytosol] + 2 hydroxybutyrate c4h7o3 [extracellular space]
   Genes: Slc16a1

758. 2-Hydroxybutyrate/Butyrate extracellular transport (r2091)
   2 hydroxybutyrate c4h7o3 [cytosol] + butyrate (n-c4:0) [extracellular space] <-> 2 hydroxybutyrate c4h7o3 [extracellular space] + butyrate (n-c4:0) [cytosol]
   Genes: Slc16a1

759. 2-Hydroxybutyrate/retinoate extracellular transport (r2092)
   2 hydroxybutyrate c4h7o3 [cytosol] + retinoate [extracellular space] <-> 2 hydroxybutyrate c4h7o3 [extracellular space] + retinoate [cytosol]
   Genes: Slc16a1

760. 2-oxoglutarate/2-hydroxybutyrate extracellular transport (r2109)
   2 hydroxybutyrate c4h7o3 [cytosol] + 2-oxoglutarate [extracellular space] <-> 2-oxoglutarate [cytosol] + 2 hydroxybutyrate c4h7o3 [extracellular space]
   Genes: Slc16a1

761. 3-hydroxybutyrate/2-hydroxybutyrate extracellular transport (r2133)
   2 hydroxybutyrate c4h7o3 [cytosol] + (r)-3-hydroxybutanoate [extracellular space] <-> 2 hydroxybutyrate c4h7o3 [extracellular space] + (r)-3-hydroxybutanoate [cytosol]
   Genes: Slc16a1

762. Major Facilitator(MFS) TCDB:2.A.1.13.1 (r2100)
   (r)-3-hydroxybutanoate [cytosol] + pyruvate [extracellular space] <-> pyruvate [cytosol] + (r)-3-hydroxybutanoate [extracellular space]
   Genes: Slc16a1

763. 2-oxoglutarate/3-hydroxybutyrate extracellular transport (r2108)
   2-oxoglutarate [extracellular space] + (r)-3-hydroxybutanoate [cytosol] <-> 2-oxoglutarate [cytosol] + (r)-3-hydroxybutanoate [extracellular space]
   Genes: Slc16a1

764. Transport of Glutarate, Extracellular, Antiport (GLUTAROAT3t)
   2-oxoglutarate [extracellular space] + glutarate [cytosol] <-> 2-oxoglutarate [cytosol] + glutarate [extracellular space]
   Genes: Slc22a8

765. Transport of Homovanillate by Oat3 (HOMOVALte)
   homovanillate [cytosol] + 2-oxoglutarate [extracellular space] <-> 2-oxoglutarate [cytosol] + homovanillate [extracellular space]
   Genes: Slc22a8

766. Major Facilitator(MFS) TCDB:2.A.1.13.1 (r2093)
   2-oxoglutarate [cytosol] + pyruvate [extracellular space] <-> pyruvate [cytosol] + 2-oxoglutarate [extracellular space]
   Genes: Slc16a1

767. Oxoglutarate active transport (r0879)
   sodium [extracellular space] + 2-oxoglutarate [extracellular space] -> 2-oxoglutarate [cytosol] + sodium [cytosol]
   Genes: Slc25a19 or Slc25a21

768. 2-oxoglutarate/Acetate extracellular transport (r2101)
   acetate [cytosol] + 2-oxoglutarate [extracellular space] <-> 2-oxoglutarate [cytosol] + acetate [extracellular space]
   Genes: Slc16a1

769. Major Facilitator(MFS) TCDB:2.A.1.13.1 (r2094)
   acetate [cytosol] + pyruvate [extracellular space] <-> pyruvate [cytosol] + acetate [extracellular space]
   Genes: Slc16a1

770. Acetate/formate extracellular transport (r2110)
   formate [cytosol] + acetate [extracellular space] <-> acetate [cytosol] + formate [extracellular space]
   Genes: Slc16a1

771. Acetate/Propionate extracellular transport (r2111)
   acetate [extracellular space] + propionate (n-c3:0) [cytosol] <-> acetate [cytosol] + propionate (n-c3:0) [extracellular space]
   Genes: Slc16a1

772. Acetate/Lactate extracellular transport (r2112)
   (s)-lactate [cytosol] + acetate [extracellular space] <-> acetate [cytosol] + (s)-lactate [extracellular space]
   Genes: Slc16a1

773. Acetate/Butyrate extracellular transport (r2113)
   acetate [extracellular space] + butyrate (n-c4:0) [cytosol] <-> acetate [cytosol] + butyrate (n-c4:0) [extracellular space]
   Genes: Slc16a1

774. Acetate/retinoate extracellular transport (r2114)
   acetate [extracellular space] + retinoate [cytosol] <-> acetate [cytosol] + retinoate [extracellular space]
   Genes: Slc16a1

775. Acetate/3-hydroxybutyrate extracellular transport (r2115)
   acetate [extracellular space] + (r)-3-hydroxybutanoate [cytosol] <-> acetate [cytosol] + (r)-3-hydroxybutanoate [extracellular space]
   Genes: Slc16a1

776. Formate/3-hydroxybutyrate extracellular transport (r2120)
   (r)-3-hydroxybutanoate [cytosol] + formate [extracellular space] <-> formate [cytosol] + (r)-3-hydroxybutanoate [extracellular space]
   Genes: Slc16a1

777. Major Facilitator(MFS) TCDB:2.A.1.13.1 (r2124)
   (r)-3-hydroxybutanoate [cytosol] + propionate (n-c3:0) [extracellular space] <-> (r)-3-hydroxybutanoate [extracellular space] + propionate (n-c3:0) [cytosol]
   Genes: Slc16a1

778. 3-hydroxybutyrate/Acetoacetate extracellular transport (r2126)
   acetoacetate [extracellular space] + (r)-3-hydroxybutanoate [cytosol] <-> acetoacetate [cytosol] + (r)-3-hydroxybutanoate [extracellular space]
   Genes: Slc16a1

779. Acetoacetate/formate extracellular transport (r2081)
   acetoacetate [cytosol] + formate [extracellular space] <-> formate [cytosol] + acetoacetate [extracellular space]
   Genes: Slc16a1

780. Acetoacetate/Pyruvate extracellular transport (r2082)
   acetoacetate [cytosol] + propionate (n-c3:0) [extracellular space] <-> acetoacetate [extracellular space] + propionate (n-c3:0) [cytosol]
   Genes: Slc16a1

781. Acetoacetate/lactate extracellular transport (r2083)
   acetoacetate [cytosol] + (s)-lactate [extracellular space] <-> (s)-lactate [cytosol] + acetoacetate [extracellular space]
   Genes: Slc16a1

782. Acetoacetate/retinoate extracellular transport (r2084)
   acetoacetate [cytosol] + retinoate [extracellular space] <-> acetoacetate [extracellular space] + retinoate [cytosol]
   Genes: Slc16a1

783. 2-oxoglutarate/Acetoacetate extracellular transport (r2104)
   acetoacetate [cytosol] + 2-oxoglutarate [extracellular space] <-> 2-oxoglutarate [cytosol] + acetoacetate [extracellular space]
   Genes: Slc16a1

784. Butyrate/Acetoacetate extracellular transport (r2125)
   acetoacetate [extracellular space] + butyrate (n-c4:0) [cytosol] <-> acetoacetate [cytosol] + butyrate (n-c4:0) [extracellular space]
   Genes: Slc16a1

785. Butyrate transport via proton symport, reversible (BUTt2r)
   proton [extracellular space] + butyrate (n-c4:0) [extracellular space] <-> proton [cytosol] + butyrate (n-c4:0) [cytosol]
   Genes: Slc16a1

786. HMR_0155
   butyrate (n-c4:0) [extracellular space] <-> butyrate (n-c4:0) [cytosol]
   Genes: Slc27a6 or Fabp3 or Slc27a1 or Cd36 or Slc27a3 or LOC100754451 or Fabp1 or Fabp7 or Fabp5 or Slc27a4 or Fabp6 or Fabp4 or Fabp12 or Fabp9

787. Major Facilitator(MFS) TCDB:2.A.1.13.1 (r2098)
   butyrate (n-c4:0) [cytosol] + pyruvate [extracellular space] <-> pyruvate [cytosol] + butyrate (n-c4:0) [extracellular space]
   Genes: Slc16a1

788. 2-oxoglutarate/Butyrate extracellular transport (r2106)
   2-oxoglutarate [extracellular space] + butyrate (n-c4:0) [cytosol] <-> 2-oxoglutarate [cytosol] + butyrate (n-c4:0) [extracellular space]
   Genes: Slc16a1

789. 2-oxoglutarate/Formate extracellular transport (r2102)
   formate [cytosol] + 2-oxoglutarate [extracellular space] <-> 2-oxoglutarate [cytosol] + formate [extracellular space]
   Genes: Slc16a1

790. 2-oxoglutarate/Propionate extracellular transport (r2103)
   2-oxoglutarate [extracellular space] + propionate (n-c3:0) [cytosol] <-> 2-oxoglutarate [cytosol] + propionate (n-c3:0) [extracellular space]
   Genes: Slc16a1

791. 2-oxoglutarate/Lactate extracellular transport (r2105)
   (s)-lactate [cytosol] + 2-oxoglutarate [extracellular space] <-> 2-oxoglutarate [cytosol] + (s)-lactate [extracellular space]
   Genes: Slc16a1

792. 2-oxoglutarate/retinoate extracellular transport (r2107)
   2-oxoglutarate [extracellular space] + retinoate [cytosol] <-> 2-oxoglutarate [cytosol] + retinoate [extracellular space]
   Genes: Slc16a1

793. Major Facilitator(MFS) TCDB:2.A.1.13.1 (r2099)
   retinoate [cytosol] + pyruvate [extracellular space] <-> pyruvate [cytosol] + retinoate [extracellular space]
   Genes: Slc16a1

794. Major Facilitator (Mfs) Tcdb:2.A.1.13.1 (r2095)
   formate [cytosol] + pyruvate [extracellular space] <-> pyruvate [cytosol] + formate [extracellular space]
   Genes: Slc16a1

795. Formate/Propionate extracellular transport (r2116)
   formate [extracellular space] + propionate (n-c3:0) [cytosol] <-> formate [cytosol] + propionate (n-c3:0) [extracellular space]
   Genes: Slc16a1

796. Formate/Lactate extracellular transport (r2117)
   (s)-lactate [cytosol] + formate [extracellular space] <-> formate [cytosol] + (s)-lactate [extracellular space]
   Genes: Slc16a1

797. Formate/Butyrate extracellular transport (r2118)
   butyrate (n-c4:0) [cytosol] + formate [extracellular space] <-> formate [cytosol] + butyrate (n-c4:0) [extracellular space]
   Genes: Slc16a1

798. Major Facilitator(MFS) TCDB:2.A.1.13.1 (r2122)
   butyrate (n-c4:0) [cytosol] + propionate (n-c3:0) [extracellular space] <-> butyrate (n-c4:0) [extracellular space] + propionate (n-c3:0) [cytosol]
   Genes: Slc16a1

799. Butyrate/Acetoacetate extracellular transport (r2127)
   (s)-lactate [extracellular space] + butyrate (n-c4:0) [cytosol] <-> (s)-lactate [cytosol] + butyrate (n-c4:0) [extracellular space]
   Genes: Slc16a1

800. Butyrate/retinoate extracellular transport (r2130)
   butyrate (n-c4:0) [extracellular space] + retinoate [cytosol] <-> butyrate (n-c4:0) [cytosol] + retinoate [extracellular space]
   Genes: Slc16a1

801. Butyrate/3-hydroxybutyrate extracellular transport (r2131)
   (r)-3-hydroxybutanoate [cytosol] + butyrate (n-c4:0) [extracellular space] <-> (r)-3-hydroxybutanoate [extracellular space] + butyrate (n-c4:0) [cytosol]
   Genes: Slc16a1

802. 3-hydroxybutyrate/lactate extracellular transport (r2129)
   (s)-lactate [extracellular space] + (r)-3-hydroxybutanoate [cytosol] <-> (s)-lactate [cytosol] + (r)-3-hydroxybutanoate [extracellular space]
   Genes: Slc16a1

803. 3-hydroxybutyrate/retinoate extracellular transport (r2132)
   (r)-3-hydroxybutanoate [cytosol] + retinoate [extracellular space] <-> (r)-3-hydroxybutanoate [extracellular space] + retinoate [cytosol]
   Genes: Slc16a1

804. Formate/retinoate extracellular transport (r2119)
   formate [extracellular space] + retinoate [cytosol] <-> formate [cytosol] + retinoate [extracellular space]
   Genes: Slc16a1

805. Major Facilitator(MFS) TCDB:2.A.1.13.1 (r2123)
   retinoate [cytosol] + propionate (n-c3:0) [extracellular space] <-> propionate (n-c3:0) [cytosol] + retinoate [extracellular space]
   Genes: Slc16a1

806. Major Facilitator(MFS) TCDB:2.A.1.13.1 (r2096)
   propionate (n-c3:0) [cytosol] + pyruvate [extracellular space] <-> pyruvate [cytosol] + propionate (n-c3:0) [extracellular space]
   Genes: Slc16a1

807. Major Facilitator(MFS) TCDB:2.A.1.13.1 (r2121)
   (s)-lactate [cytosol] + propionate (n-c3:0) [extracellular space] <-> (s)-lactate [extracellular space] + propionate (n-c3:0) [cytosol]
   Genes: Slc16a1

808. Transport of 15-Keto-Prostaglandin F2A, Lactate Antiport (15KPROSTGF2t)
   15-keto-prostaglandin f2a [cytosol] + (s)-lactate [extracellular space] <-> (s)-lactate [cytosol] + 15-keto-prostaglandin f2a [extracellular space]
   Genes: Slc16a5

809. L-lactate reversible transport via proton symport (L_LACt2r)
   proton [extracellular space] + (s)-lactate [extracellular space] <-> proton [cytosol] + (s)-lactate [cytosol]
   Genes: Slc16a7 or Slc16a8 or Slc16a1 or Slc16a3 or Bsg

810. Major Facilitator(MFS) TCDB:2.A.1.13.1 (r2097)
   (s)-lactate [cytosol] + pyruvate [extracellular space] <-> pyruvate [cytosol] + (s)-lactate [extracellular space]
   Genes: Slc16a1

811. Lactate/retinoate extracellular transport (r2128)
   (s)-lactate [extracellular space] + retinoate [cytosol] <-> (s)-lactate [cytosol] + retinoate [extracellular space]
   Genes: Slc16a1

812. Organic anion transporter 5 Utilized transport (r2364)
   prostaglandin e3 [extracellular space] <-> prostaglandin e3 [cytosol]
   Genes: LOC100758921

813. ribose transport in via proton symporter (RIBt2)
   proton [extracellular space] + d-ribose [extracellular space] -> proton [cytosol] + d-ribose [cytosol]

814. Export Mediated by ATP Binding Cassette (ABC) Transporters (SPHS1Pt2e)
   atp c10h12n5o13p3 [cytosol] + h2o [cytosol] + sphingosine 1-phosphate [cytosol] -> proton [cytosol] + phosphate [cytosol] + adp c10h12n5o10p2 [cytosol] + sphingosine 1-phosphate [extracellular space]
   Genes: Abcc1 or Abca1

815. sphingosine-1-phosphate transport (SPHS1Pte)
   sphingosine 1-phosphate [cytosol] <-> sphingosine 1-phosphate [extracellular space]
   Genes: Spns1 or Spns2 or Spns3

816. SameRxns050
   hypothiocyanite [cytosol] <-> hypothiocyanite [extracellular space]

817. SameRxns069
   hypochlorous acid [cytosol] <-> hypochlorous acid [extracellular space]

818. SameRxns117
   alloxan [cytosol] <-> alloxan [extracellular space]

819. D-tagatose uptake via diffusion (TAGAT_Dt)
   d-tagatose [extracellular space] -> d-tagatose [cytosol]

820. Transport of 3Alpha, 7Alpha, 12Alpha-Trihydroxy-5Beta-Cholestanoate, Active Transport (THCHOLSTOICATP)
   atp c10h12n5o13p3 [cytosol] + h2o [cytosol] + 3alpha,7alpha,12alpha-trihydroxy-5beta-cholestanoate [cytosol] -> proton [cytosol] + phosphate [cytosol] + adp c10h12n5o10p2 [cytosol] + 3alpha,7alpha,12alpha-trihydroxy-5beta-cholestanoate [extracellular space]
   Genes: Abcc3 or Abcb11

821. Transport of 3Alpha, 7Alpha, 12Alpha-Trihydroxy-5Beta-Cholestanoate, Sodium Symport (THCHOLSTOICt)
   sodium [cytosol] + 3alpha,7alpha,12alpha-trihydroxy-5beta-cholestanoate [cytosol] <-> sodium [extracellular space] + 3alpha,7alpha,12alpha-trihydroxy-5beta-cholestanoate [extracellular space]
   Genes: Slc10a1 or Slc10a2 or Slc10a7 or Slc10a4 or Slc10a5

822. Transport of 7Z, 10Z-Hexadecadienoic Acid into Extracellular Space (THEXDDte)
   atp c10h12n5o13p3 [cytosol] + h2o [cytosol] + 7z,10z-hexadecadienoic acid [cytosol] -> proton [cytosol] + phosphate [cytosol] + adp c10h12n5o10p2 [cytosol] + 7z,10z-hexadecadienoic acid [extracellular space]

823. thymidine transport in via sodium symport (THMDt4)
   sodium [extracellular space] + thymidine c10h14n2o5 [extracellular space] -> sodium [cytosol] + thymidine c10h14n2o5 [cytosol]
   Genes: LOC100751684 or Slc28a2 or LOC100758335

824. thymd transport (THYMDt1)
   thymidine c10h14n2o5 [extracellular space] <-> thymidine c10h14n2o5 [cytosol]
   Genes: Slc29a2 or LOC100754792

825. thymine reversible transport via facilated diffusion (THYMt)
   thymine c5h6n2o2 [extracellular space] <-> thymine c5h6n2o2 [cytosol]
   Genes: Slc29a2 or LOC100754792

826. xenobiotic transport (TOLBUTAMIDEte)
   tolbutamide c [extracellular space] <-> tolbutamide c [cytosol]
   Genes: Abcb1

827. glucuronidated compound transport (TSTSTERONEGLCte)
   atp c10h12n5o13p3 [cytosol] + h2o [cytosol] + testosterone 3-glucosiduronic acid [cytosol] -> proton [cytosol] + phosphate [cytosol] + adp c10h12n5o10p2 [cytosol] + testosterone 3-glucosiduronic acid [extracellular space]
   Genes: Abcc1 or Abcc10

828. uracil transport via facilated diffusion (URAt)
   uracil [extracellular space] <-> uracil [cytosol]
   Genes: Slc29a2 or LOC100754792

829. Urea transport via facilitate diffusion (UREAt)
   urea ch4n2o [extracellular space] <-> urea ch4n2o [cytosol]
   Genes: LOC100773795 or LOC100774089 or Slc5a5 or Slc5a1 or Aqp8 or Aqp9 or Aqp10 or Aqp7 or Aqp3 or LOC113833667

830. uridine facilated transport in cytosol (URIt)
   uridine [extracellular space] <-> uridine [cytosol]
   Genes: Slc29a2 or LOC100754792

831. uridine transport in via sodium symport (1:2) (URIt5)
   2 sodium [extracellular space] + uridine [extracellular space] -> 2 sodium [cytosol] + uridine [cytosol]
   Genes: LOC100758335

832. Vitamin D3 uptake (VITD3t2)
   calciol; (+)-vitamin d3 [extracellular space] -> calciol; (+)-vitamin d3 [cytosol]
   Genes: Got2 or Cd36

833. xenobiotic transport (WHDDCAte)
   omega hydroxy dodecanoate (n-c12:0) [extracellular space] <-> omega hydroxy dodecanoate (n-c12:0) [cytosol]

834. xenobiotic transport (WHTTDCAte)
   omega hydroxy tetradecanoate (n-c14:0) [extracellular space] <-> omega hydroxy tetradecanoate (n-c14:0) [cytosol]

835. Transport of 5Beta-Cholestane-3Alpha, 7Alpha, 26-Triol, Active Transport (XOL7AH3ATP)
   atp c10h12n5o13p3 [cytosol] + h2o [cytosol] + 3alpha,7alpha,26-trihydroxy-5beta-cholestane [cytosol] -> proton [cytosol] + phosphate [cytosol] + adp c10h12n5o10p2 [cytosol] + 5beta-cholestane-3alpha,7alpha,26-triol [extracellular space]
   Genes: Abcb11 or Abcc3 or Abcc2

836. Transport of 5Beta-Cholestane-3Alpha, 7Alpha, 26-Triol, Sodium Symport (XOL7AH3t)
   sodium [cytosol] + 3alpha,7alpha,26-trihydroxy-5beta-cholestane [cytosol] <-> sodium [extracellular space] + 5beta-cholestane-3alpha,7alpha,26-triol [extracellular space]
   Genes: Slc10a1

837. Transport of 7Alpha-Hydroxycholest-4-En-3-One, Active Transport (XOL7AONEATP)
   atp c10h12n5o13p3 [cytosol] + h2o [cytosol] + 7alpha-hydroxycholest-4-en-3-one [cytosol] -> proton [cytosol] + phosphate [cytosol] + adp c10h12n5o10p2 [cytosol] + 7alpha-hydroxycholest-4-en-3-one [extracellular space]
   Genes: Abcb11 or Abcc3 or Abcc2

838. Transport of 7Alpha-Hydroxycholest-4-En-3-One, Sodium Symport (XOL7AONEt)
   sodium [cytosol] + 7alpha-hydroxycholest-4-en-3-one [cytosol] <-> sodium [extracellular space] + 7alpha-hydroxycholest-4-en-3-one [extracellular space]
   Genes: Slc10a1

839. Transport of 7Alpha, 12Alpha-Dihydroxycholest-4-En-3-One, Active Transport (XOLDIOLONEATP)
   atp c10h12n5o13p3 [cytosol] + h2o [cytosol] + 7alpha,12alpha-dihydroxycholest-4-en-3-one [cytosol] -> proton [cytosol] + phosphate [cytosol] + adp c10h12n5o10p2 [cytosol] + 7alpha,12alpha-dihydroxycholest-4-en-3-one [extracellular space]
   Genes: Abcb11 or Abcc3 or Abcc2

840. Transport of 1-Gamma-Linolenoyl-Cholesterol, Cholesterol-Ester (18:3, Delta 6, 9, 12) (XOLEST183te)
   1-gamma-linolenoyl-cholesterol, cholesterol-ester (18:3, delta 6, 9, 12) [extracellular space] <-> 1-gamma-linolenoyl-cholesterol, cholesterol-ester (18:3, delta 6, 9, 12) [cytosol]

841. Transport of 1-Timnodnoyl-Cholesterol, Cholesterol-Ester (20:5, Delta 5, 8, 11, 14, 17) (XOLEST205_HSte)
   1-timnodnoyl-cholesterol, cholesterol-ester (20:5, delta 5,8,11,14,17) [extracellular space] <-> 1-timnodnoyl-cholesterol, cholesterol-ester (20:5, delta 5,8,11,14,17) [cytosol]

842. Transport of Cholesteryl Docosahexanoate, Cholesterol-Ester (22:6, Delta 4, 7, 10, 13, 16, 19) (XOLEST226_HSte)
   cholesteryl docosahexanoate, cholesterol-ester (22:6, delta 4,7,10,13,16,19) [extracellular space] <-> cholesteryl docosahexanoate, cholesterol-ester (22:6, delta 4,7,10,13,16,19) [cytosol]

843. cholesterol ester transporter (XOLESTte)
   cholesterol ester [extracellular space] <-> cholesterol ester [cytosol]

844. ApoA1 vesicular transport (r0808)
   apoa1 [cytosol] <-> apoa1 [extracellular space]

845. ATP-binding Cassette (ABC) TCDB:3.A.1.208.9 (r0813)
   h2o [endoplasmic reticulum] + atp c10h12n5o13p3 [endoplasmic reticulum] + bilirubin beta-diglucuronide [endoplasmic reticulum] -> proton [endoplasmic reticulum] + adp c10h12n5o10p2 [endoplasmic reticulum] + phosphate [endoplasmic reticulum] + bilirubin beta-diglucuronide [extracellular space]
   Genes: Abcc3

846. Vesicular transport (r1017)
   h2o [peroxisome] + atp c10h12n5o13p3 [peroxisome] + taurocholic acid c26h45no7s [peroxisome] -> proton [peroxisome] + adp c10h12n5o10p2 [peroxisome] + phosphate [peroxisome] + taurocholic acid c26h45no7s [extracellular space]

847. Vesicular transport (r1029)
   h2o [peroxisome] + atp c10h12n5o13p3 [peroxisome] + taurochenodeoxycholate [peroxisome] -> proton [peroxisome] + adp c10h12n5o10p2 [peroxisome] + phosphate [peroxisome] + taurochenodeoxycholate [extracellular space]

848. Glycoside-Pentoside-Hexuronide (GPH):Cation Symporter TCDB:2.A.28.1.1 (r1497)
   2 sodium [extracellular space] + taurochenodeoxycholate [extracellular space] -> 2 sodium [cytosol] + taurochenodeoxycholate [cytosol]
   Genes: Slc10a1

849. Tcdb:2.A.47.1.9 Tcdb:2.A.29.7.2 (r1090)
   sodium [extracellular space] + citrate [extracellular space] -> citrate [cytosol] + sodium [cytosol]
   Genes: Slc25a1 or Slc13a5

850. Glycoside-Pentoside-Hexuronide (GPH):Cation Symporter TCDB:2.A.28.1.1 (r1501)
   2 sodium [extracellular space] + tauroursodeoxycholate [extracellular space] -> 2 sodium [cytosol] + tauroursodeoxycholate [cytosol]
   Genes: Slc10a1

851. Glycoside-Pentoside-Hexuronide (GPH):Cation Symporter TCDB:2.A.28.1.1 (r1502)
   2 sodium [extracellular space] + glycoursodeoxycholate [extracellular space] -> 2 sodium [cytosol] + glycoursodeoxycholate [cytosol]
   Genes: Slc10a1

852. ATP-binding Cassette (ABC) TCDB:3.A.1.211.1 (r1526)
   atp c10h12n5o13p3 [cytosol] + h2o [cytosol] + gm4-pool [cytosol] -> proton [cytosol] + phosphate [cytosol] + adp c10h12n5o10p2 [cytosol] + gm4-pool [extracellular space]
   Genes: Abca1

853. ATP-binding Cassette (ABC) TCDB:3.A.1.208.15 (r1530)
   atp c10h12n5o13p3 [cytosol] + h2o [cytosol] + reduced glutathione [cytosol] -> proton [cytosol] + phosphate [cytosol] + adp c10h12n5o10p2 [cytosol] + reduced glutathione [extracellular space]
   Genes: Abcc5

854. ATP-binding Cassette (ABC) TCDB:3.A.1.208.15 (r1531)
   atp c10h12n5o13p3 [cytosol] + h2o [cytosol] + glutathionyl-leuc4 [cytosol] -> proton [cytosol] + phosphate [cytosol] + adp c10h12n5o10p2 [cytosol] + glutathionyl-leuc4 [extracellular space]
   Genes: Abcc5

855. ATP-binding Cassette (ABC) TCDB:3.A.1.208.15 (r1532)
   atp c10h12n5o13p3 [cytosol] + h2o [cytosol] + s-glutathionyl-2-4-dinitrobenzene [cytosol] -> proton [cytosol] + phosphate [cytosol] + adp c10h12n5o10p2 [cytosol] + s-glutathionyl-2-4-dinitrobenzene [extracellular space]
   Genes: Abcc5